# Cardiolipin Biosynthesis CL(a-13:0/i-15:0/i-12:0/i-24:0) (SMP0046347, PW047253)

Organism: Homo sapiens
Category: Disease

## Summary
Cardiolipin (CL) is an important component of the inner mitochondrial membrane where it constitutes about 20% of the total lipid composition. It is essential for the optimal function of numerous enzymes that are involved in mitochondrial energy metabolism. (Wikipedia) Cardiolipin biosynthesis occurs mainly in the mitochondria, but there also exists an alternative synthesis route for CDP-diacylglycerol that takes place in the endoplasmic reticulum. This second route may supplement this pathway. All membrane-localized enzymes are coloured dark green in the image. First, dihydroxyacetone phosphate (or glycerone phosphate) from glycolysis is used by the cytosolic enzyme glycerol-3-phosphate dehydrogenase [NAD(+)] to synthesize sn-glycerol 3-phosphate. Second, the mitochondrial outer membrane enzyme glycerol-3-phosphate acyltransferase esterifies an acyl-group to the sn-1 position of sn-glycerol 3-phosphate to form 1-acyl-sn-glycerol 3-phosphate (lysophosphatidic acid or LPA). Third, the enzyme 1-acyl-sn-glycerol-3-phosphate acyltransferase converts LPA into phosphatidic acid (PA or 1,2-diacyl-sn-glycerol 3-phosphate) by esterifying an acyl-group to the sn-2 position of the glycerol backbone. PA is then transferred to the inner mitochondrial membrane to continue cardiolipin synthesis. Fourth, magnesium-dependent phosphatidate cytidylyltransferase catalyzes the conversion of PA into CDP-diacylglycerol. Fifth, CDP-diacylglycerol--glycerol-3-phosphate 3-phosphatidyltransferase synthesizes phosphatidylglycerophosphate (PGP). Sixth, phosphatidylglycerophosphatase and protein-tyrosine phosphatase dephosphorylates PGP to form phosphatidylglycerol (PG). Last, cardiolipin synthase catalyzes the synthesis of cardiolipin by transferring a phosphatidyl group from a second CDP-diacylglycerol to PG. It requires a divalent metal cation cofactor. Newly synthesized cardiolipins undergo remodeling, a process carried out by the enzyme tafazzin. A mutated tafazzin gene disrupts this post-synthetic remodeling and causes Barth syndrome (BTHS), an X-linked human disease (PMID: 16973164). BTHS patients seem to lack acyl specificity and consequently, many potential cardiolipin species can exist (PMID: 16226238).

## Steps
1. NADH + Dihydroxyacetone phosphate + Hydrogen Ion => NAD + Glycerol 3-phosphate; catalyst: Glycerol-3-phosphate dehydrogenase [NAD(+)], cytoplasmic (GPD1)
2. Anteisotridecanoyl-CoA + Glycerol 3-phosphate => Coenzyme A + LPA(a-13:0/0:0); catalyst: Glycerol-3-phosphate acyltransferase 1, mitochondrial (GPAM)
3. Isopentadecanoyl-CoA + LPA(a-13:0/0:0) => Coenzyme A + PA(a-13:0/i-15:0); catalyst: 1-acyl-sn-glycerol-3-phosphate acyltransferase epsilon (AGPAT5)
4. Cytidine triphosphate + PA(a-13:0/i-15:0) => CDP-DG(a-13:0/i-15:0) + Pyrophosphate; catalyst: Phosphatidate cytidylyltransferase 2 (CDS2); EC 2.7.7.41
5. CDP-DG(a-13:0/i-15:0) + Glycerol 3-phosphate => Cytidine monophosphate + PGP(a-13:0/i-15:0); catalyst: CDP-diacylglycerol--glycerol-3-phosphate 3-phosphatidyltransferase, mitochondrial (PGS1); EC 2.7.8.5
6. Water + PGP(a-13:0/i-15:0) => PG(a-13:0/i-15:0) + Phosphate; catalyst: Phosphatidylglycerophosphatase and protein-tyrosine phosphatase 1 (PTPMT1)
7. CDP-DG(i-12:0/i-24:0) + PG(a-13:0/i-15:0) => Cytidine monophosphate + CL(a-13:0/i-15:0/i-12:0/i-24:0); catalyst: Cardiolipin synthase (CRLS1)

## Linked pathways
Glycolysis via Dihydroxyacetone phosphate

## Proteins
Phosphatidate cytidylyltransferase 2 (CDS2, O95674); Cardiolipin synthase (CRLS1, Q9UJA2); CDP-diacylglycerol--glycerol-3-phosphate 3-phosphatidyltransferase, mitochondrial (PGS1, Q32NB8); Glycerol-3-phosphate acyltransferase 1, mitochondrial (GPAM, Q9HCL2); Glycerol-3-phosphate dehydrogenase [NAD(+)], cytoplasmic (GPD1, P21695); Phosphatidylglycerophosphatase and protein-tyrosine phosphatase 1 (PTPMT1, Q8WUK0); 1-acyl-sn-glycerol-3-phosphate acyltransferase epsilon (AGPAT5, Q9NUQ2)

## Metabolites
Anteisotridecanoyl-CoA; CDP-DG(a-13:0/i-15:0); CDP-DG(i-12:0/i-24:0); CL(a-13:0/i-15:0/i-12:0/i-24:0); Coenzyme A; Cytidine monophosphate; Cytidine triphosphate; Dihydroxyacetone phosphate; Glycerol 3-phosphate; Hydrogen Ion; Isopentadecanoyl-CoA; LPA(a-13:0/0:0); NAD; NADH; PA(a-13:0/i-15:0); PG(a-13:0/i-15:0); PGP(a-13:0/i-15:0); Phosphate; Pyrophosphate; Water

## References
PMID 16678169, PMID 21173190, PMID 22409430, PMID 18238778, PMID 16460752, PMID 24549054, PMID 7772607, PMID 14702039, PMID 17974005